One subsystem of GFM_MEintmetabat2538_SEED_model (celawson87/reverseEcology), a genome-scale metabolic model of an organism or community that the file does not name: 23 reactions and 4 genes.
The model file names no subsystems; reactions are grouped by the subsystem or pathway that their identifiers have in BiGG, VMH, KEGG or MetaCyc, so a group may be only a fragment of its pathway.

- H+ + NADH + (2E)-Hexadecenoyl-[acp] => hexadecanoyl-acp + NAD in the cytosol_0. Hexadecanoyl-[acyl-carrier protein]:malonyl-CoA (EC 1.3.1.9), encoded by kb|g.236108.CDS.597.
- (R)-3-Hydroxyoctanoyl-[acyl-carrier protein] + NADP <=> H+ + 3-oxooctanoyl-acp + NADPH in the cytosol_0. (3R)-3-Hydroxyoctanoyl-[acyl-carrier-protein]:NADP+ oxidoreductase (EC 2.3.1.86), encoded by kb|g.236108.CDS.598.
- HMA + NADP <=> H+ + 3-oxotetradecanoyl-acp + NADPH in the cytosol_0. (3R)-3-Hydroxytetradecanoyl-[acyl-carrier-protein]:NADP+ (EC 2.3.1.86), encoded by kb|g.236108.CDS.598.
- H+ + (2E)-Dodecenoyl-[acp] + NADH => Dodecanoyl-ACP + NAD in the cytosol_0. Dodecanoyl-[acyl-carrier protein]:malonyl-CoA (EC 1.3.1.9), encoded by kb|g.236108.CDS.597.
- H+ + Malonyl-acyl-carrierprotein- + Dodecanoyl-ACP => ACP + CO2 + 3-oxotetradecanoyl-acp in the cytosol_0. dodecanoyl-[acyl-carrier-protein]:malonyl-[acyl-carrier-protein] (EC 2.3.1.86), encoded by unknown gene and kb|g.236108.CDS.956.
- ACP + Acetyl-CoA <=> CoA + Acetyl-ACP in the cytosol_0. acetyl-CoA:[acyl-carrier-protein] S-acetyltransferase (EC 2.3.1.86), encoded by unknown gene and kb|g.236108.CDS.956.
- H+ + Malonyl-acyl-carrierprotein- + Acetyl-ACP => ACP + CO2 + Acetoacetyl-ACP in the cytosol_0. Acyl-[acyl-carrier-protein]:malonyl-[acyl-carrier-protein] (EC 2.3.1.86), encoded by unknown gene and kb|g.236108.CDS.956.
- NADP + (R)-3-Hydroxybutanoyl-[acyl-carrier protein] <=> H+ + Acetoacetyl-ACP + NADPH in the cytosol_0. (3R)-3-Hydroxybutanoyl-[acyl-carrier protein]:NADP+ oxidoreductase (EC 2.3.1.86), encoded by kb|g.236108.CDS.598.
- H+ + NADH + But-2-enoyl-[acyl-carrier protein] => Butyryl-ACP + NAD in the cytosol_0. Butyryl-[acyl-carrier protein]:malonyl-CoA (EC 1.3.1.9), encoded by kb|g.236108.CDS.597.
- Butyryl-ACP + H+ + Malonyl-acyl-carrierprotein- => ACP + CO2 + 3-Oxohexanoyl-[acp] in the cytosol_0. butyryl-[acyl-carrier protein]:malonyl-[acyl-carrier-protein] (EC 2.3.1.86), encoded by unknown gene and kb|g.236108.CDS.956.
- NADP + D-3-Hydroxyhexanoyl-[acp] <=> H+ + 3-Oxohexanoyl-[acp] + NADPH in the cytosol_0. (3R)-3-Hydroxyhexanoyl-[acyl-carrier-protein]:NADP+ oxidoreductase (EC 2.3.1.86), encoded by kb|g.236108.CDS.598.
- NADP + D-3-Hydroxydodecanoyl-[acp] <=> 3-oxododecanoyl-acp + H+ + NADPH in the cytosol_0. (3R)-3-Hydroxydodecanoyl-[acyl-carrier-protein]:NADP+ oxidoreductase (EC 2.3.1.86), encoded by kb|g.236108.CDS.598.
- R-3-hydroxypalmitoyl-acyl-carrierprotein- + NADP <=> 3-oxohexadecanoyl-acp + H+ + NADPH in the cytosol_0. (3R)-3-Hydroxypalmitoyl-[acyl-carrier-protein]:NADP+ oxidoreductase (EC 2.3.1.86), encoded by kb|g.236108.CDS.598.
- (2E)-Octenoyl-[acp] + H+ + NADH => Octanoyl-ACP + NAD in the cytosol_0. Octanoyl-[acyl-carrier protein]:malonyl-CoA (EC 1.3.1.9), encoded by kb|g.236108.CDS.597.
- H+ + Malonyl-acyl-carrierprotein- + Octanoyl-ACP => ACP + CO2 + 3-oxodecanoyl-acp in the cytosol_0. Octanoyl-[acyl-carrier protein]:malonyl-[acyl-carrier-protein] (EC 2.3.1.86), encoded by unknown gene and kb|g.236108.CDS.956.
- (R)-3-Hydroxydecanoyl-[acyl-carrier protein] + NADP <=> H+ + 3-oxodecanoyl-acp + NADPH in the cytosol_0. (3R)-3-Hydroxydecanoyl-[acyl-carrier-protein]:NADP+ oxidoreductase (EC 2.3.1.86), encoded by kb|g.236108.CDS.598.
- H+ + (2E)-Tetradecenoyl-[acp] + NADH => NAD + Myristoyl-ACP in the cytosol_0. Tetradecanoyl-[acyl-carrier protein]:malonyl-CoA (EC 1.3.1.9), encoded by kb|g.236108.CDS.597.
- H+ + Malonyl-acyl-carrierprotein- + Myristoyl-ACP => ACP + 3-oxohexadecanoyl-acp + CO2 in the cytosol_0. Tetradecanoyl-[acyl-carrier protein]:malonyl-[acyl-carrier-protein] (EC 2.3.1.86), encoded by unknown gene and kb|g.236108.CDS.956.
- H+ + NADH + (2E)-Hexenoyl-[acp] => Hexanoyl-ACP + NAD in the cytosol_0. Hexanoyl-[acyl-carrier protein]:malonyl-CoA (EC 1.3.1.9), encoded by kb|g.236108.CDS.597.
- H+ + Hexanoyl-ACP + Malonyl-acyl-carrierprotein- => ACP + CO2 + 3-oxooctanoyl-acp in the cytosol_0. hexanoyl-[acyl-carrier protein]:malonyl-[acyl-carrier-protein] (EC 2.3.1.86), encoded by unknown gene and kb|g.236108.CDS.956.
- H+ + ATP + Palmitate + CoA => Palmitoyl-CoA + AMP + PPi in the cytosol_0. Palmitate:CoA ligase (AMP-forming) (EC 6.2.1.3), encoded by kb|g.236108.CDS.965.
- (2E)-Decenoyl-[acp] + H+ + NADH => Decanoyl-ACP + NAD in the cytosol_0. Decanoyl-[acyl-carrier protein]:malonyl-CoA (EC 1.3.1.9), encoded by kb|g.236108.CDS.597.
- Decanoyl-ACP + H+ + Malonyl-acyl-carrierprotein- => 3-oxododecanoyl-acp + ACP + CO2 in the cytosol_0. Decanoyl-[acyl-carrier protein]:malonyl-[acyl-carrier-protein] (EC 2.3.1.86), encoded by unknown gene and kb|g.236108.CDS.956.

Genes: kb|g.236108.CDS.597, kb|g.236108.CDS.598, kb|g.236108.CDS.956, kb|g.236108.CDS.965

Subsystem: Fatty acid biosynthesis